BIFIDOSHUNT2 in an organism or community that the file does not name
Subsystem of filtered-Reactions.tbl (DriesClose/Validation-PaRMMoSaHN), a genome-scale metabolic model of an organism or community that the file does not name. It holds 33 reactions and 13 genes.

- ATP + D-Glucose → H+ + ADP + D-glucose-6-phosphate in the cytosol. ATP:D-glucose 6-phosphotransferase (EC 2.7.1.1, 2.7.1.2), encoded by BCPNCO_13295.
- D-glucose-6-phosphate ⇌ D-fructose-6-phosphate in the cytosol. D-glucose-6-phosphate aldose-ketose-isomerase (EC 5.3.1.9), encoded by BCPNCO_13750.
- D-fructose-6-phosphate + Glyceraldehyde3-phosphate ⇌ D-Xylulose5-phosphate + D-Erythrose4-phosphate in the cytosol. D-Fructose 6-phosphate:D-glyceraldehyde-3-phosphate glycolaldehyde transferase (EC 2.2.1.1), encoded by BCPNCO_04985 or BCPNCO_07055.
- D-Ribulose5-phosphate ⇌ D-Xylulose5-phosphate in the cytosol. D-Ribulose-5-phosphate 3-epimerase (EC 5.1.3.1), encoded by BCPNCO_08930.
- Glyceraldehyde3-phosphate + Sedoheptulose7-phosphate ⇌ ribose-5-phosphate + D-Xylulose5-phosphate in the cytosol. Sedoheptulose-7-phosphate:D-glyceraldehyde-3-phosphate glycolaldehyde transferase (EC 2.2.1.1), encoded by BCPNCO_04985 or BCPNCO_07055.
- ribose-5-phosphate + Aminofructose 6-phosphate ⇌ Sedoheptulose7-phosphate + Iminoerythrose 4-phosphate in the cytosol. sedoheptulose-7-phosphate:D-glyceraldehyde-3-phosphate glycolaldehydetransferase (EC 2.2.1.1), encoded by BCPNCO_04985 or BCPNCO_07055.
- TPP + Sedoheptulose7-phosphate ⇌ ribose-5-phosphate + 2-(1,2-Dihydroxyethyl)-TPP in the cytosol. D-Sedoheptulose-7-phosphate:thiamin diphosphate glycolaldehydetransferase (EC 2.2.1.1), encoded by BCPNCO_04985 or BCPNCO_07055.
- TPP + D-Xylulose5-phosphate ⇌ Glyceraldehyde3-phosphate + 2-(1,2-Dihydroxyethyl)-TPP in the cytosol. D-xylulose-5-phosphate:thiamin diphosphate glycolaldehydetransferase (EC 2.2.1.1), encoded by BCPNCO_04985 or BCPNCO_07055.
- Phosphate + NAD + Glyceraldehyde3-phosphate ⇌ H+ + NADH + 1,3-Bisphospho-D-glycerate in the cytosol. D-Glyceraldehyde-3-phosphate:NAD+ oxidoreductase(phosphorylating) (EC 1.2.1.12), encoded by BCPNCO_03795.
- ATP + 3-Phosphoglycerate ⇌ ADP + 1,3-Bisphospho-D-glycerate in the cytosol. ATP:3-phospho-D-glycerate 1-phosphotransferase (EC 2.7.2.3), encoded by BCPNCO_03800.
- Glyceraldehyde3-phosphate + Sedoheptulose7-phosphate ⇌ D-Xylulose5-phosphate + alpha-D-Ribose 5-phosphate in the cytosol. Sedoheptulose-7-phosphate:D-glyceraldehyde-3-phosphate glycolaldehyde transferase (EC 2.2.1.1), encoded by BCPNCO_04985 or BCPNCO_07055.
- Glyceraldehyde3-phosphate + 6-O-phosphonato-beta-D-fructofuranose ⇌ D-Xylulose5-phosphate + D-Erythrose4-phosphate in the cytosol. beta-D-Fructose 6-phosphate:D-glyceraldehyde-3-phosphate glycolaldehyde transferase (EC 2.2.1.1), encoded by BCPNCO_04985 or BCPNCO_07055.
- Aminofructose 6-phosphate + alpha-D-Ribose 5-phosphate ⇌ Sedoheptulose7-phosphate + Iminoerythrose 4-phosphate in the cytosol. sedoheptulose-7-phosphate:D-glyceraldehyde-3-phosphate glycolaldehydetransferase (EC 2.2.1.1), encoded by BCPNCO_04985 or BCPNCO_07055.
- TPP + Sedoheptulose7-phosphate ⇌ 2-(1,2-Dihydroxyethyl)-TPP + alpha-D-Ribose 5-phosphate in the cytosol. D-Sedoheptulose-7-phosphate:thiamin diphosphate glycolaldehydetransferase (EC 2.2.1.1), encoded by BCPNCO_04985 or BCPNCO_07055.
- beta-D-Glucose 6-phosphate ⇌ D-fructose-6-phosphate in the cytosol. beta-D-Glucose 6-phosphate ketol-isomerase (EC 5.3.1.9), encoded by BCPNCO_13750.
- D-glucose-6-phosphate ⇌ beta-D-Glucose 6-phosphate in the cytosol. alpha-D-Glucose 6-phosphate ketol-isomerase (EC 5.3.1.9), encoded by BCPNCO_13750.
- ATP + Acetate ⇌ ADP + Acetylphosphate in the cytosol. ATP:acetate phosphotransferase (EC 2.7.2.1), encoded by BCPNCO_09000.
- 2-Phospho-D-glycerate ⇌ H2O + Phosphoenolpyruvate in the cytosol. 2-phospho-D-glycerate hydro-lyase (phosphoenolpyruvate-forming) (EC 4.2.1.11), encoded by BCPNCO_03815.
- H+ + ADP + Phosphoenolpyruvate → Pyruvate + ATP in the cytosol. ATP:pyruvate 2-O-phosphotransferase (EC 2.7.1.40), encoded by BCPNCO_02830 or BCPNCO_05470.
- NAD + L-Lactate ⇌ H+ + Pyruvate + NADH in the cytosol. (S)-Lactate:NAD+ oxidoreductase (EC 1.1.1.27), encoded by BCPNCO_01485 or BCPNCO_18135.
- H+ + Phosphoenolpyruvate + GDP → Pyruvate + GTP in the cytosol. GTP:pyruvate 2-O-phosphotransferase (EC 2.7.1.40), encoded by BCPNCO_02830 or BCPNCO_05470.
- H+ + Phosphoenolpyruvate + CDP → Pyruvate + CTP in the cytosol. CTP:pyruvate 2-O-phosphotransferase (EC 2.7.1.40), encoded by BCPNCO_02830 or BCPNCO_05470.
- H+ + UDP + Phosphoenolpyruvate → Pyruvate + UTP in the cytosol. UTP:pyruvate 2-O-phosphotransferase (EC 2.7.1.40), encoded by BCPNCO_02830 or BCPNCO_05470.
- H+ + Phosphoenolpyruvate + IDP → Pyruvate + ITP in the cytosol. ITP:pyruvate 2-O-phosphotransferase (EC 2.7.1.40), encoded by BCPNCO_02830 or BCPNCO_05470.
- H+ + Phosphoenolpyruvate + dADP → Pyruvate + dATP in the cytosol. dATP:pyruvate 2-O-phosphotransferase (EC 2.7.1.40), encoded by BCPNCO_02830 or BCPNCO_05470.
- H+ + Phosphoenolpyruvate + dGDP → Pyruvate + dGTP in the cytosol. dGTP:pyruvate 2-O-phosphotransferase (EC 2.7.1.40), encoded by BCPNCO_02830 or BCPNCO_05470.
- H+ + Phosphoenolpyruvate + NDP → Pyruvate + NTP in the cytosol. NTP:pyruvate O2-phosphotransferase (EC 2.7.1.40), encoded by BCPNCO_02830 or BCPNCO_05470.
- ATP + beta-D-Glucose → H+ + ADP + beta-D-Glucose 6-phosphate in the cytosol. ATP:beta-D-glucose 6-phosphotransferase (EC 2.7.1.1, 2.7.1.2), encoded by BCPNCO_13295.
- NAD + 3-Mercaptolactate ⇌ H+ + NADH + Mercaptopyruvate in the cytosol. 3-Mercaptolactate:NAD+ oxidoreductase (EC 1.1.1.27), encoded by BCPNCO_01485 or BCPNCO_18135.
- 3-Phospho-D-erythronate ⇌ H2O + Phosphoenol-4-deoxy-3-tetrulosonate in the cytosol. 3-Phospho-D-erythronate hydro-lyase (EC 4.2.1.11), encoded by BCPNCO_03815.
- ATP + ALPHA-D-GLUCOSE → H+ + ADP + 6-O-phosphonato-alpha-D-glucopyranose in the cytosol. ATP:alpha-D-glucose 6-phosphotransferase (EC 2.7.1.1, 2.7.1.2), encoded by BCPNCO_13295.
- 6-O-phosphonato-alpha-D-glucopyranose ⇌ 6-O-phosphonato-beta-D-fructofuranose in the cytosol. alpha-D-Glucose 6-phosphate ketol-isomerase (EC 5.3.1.9), encoded by BCPNCO_13750.
- L-ribulose-5-phosphate ⇌ L-Xylulose 5-phosphate in the cytosol. Ribulose Phosphate 3 Epimerase (EC 5.1.3.1), encoded by BCPNCO_08930.

Genes: BCPNCO_02830, BCPNCO_05470, BCPNCO_13295, BCPNCO_09000, BCPNCO_03815, BCPNCO_01485, BCPNCO_18135, BCPNCO_13750, BCPNCO_03795, BCPNCO_04985, BCPNCO_07055, BCPNCO_03800, BCPNCO_08930